One subsystem of MGYG000313469.gff (ParkinsonLab/ChickenGIT_modeling), a genome-scale metabolic model of an organism or community that the file does not name: 3 reactions and 2 genes.

reaction | equation | compartment | EC | gene rule | PMID
ATP:dTMP phosphotransferase | ATP + H+ + dTMP <-> ADP + dTDP | cytosol | 2.7.4.12, 2.7.4.13, 2.7.4.9 | MGYG000313469_15_27364_26762 | -
ATP:dUMP phosphotransferase | ATP + H+ + dUMP <-> ADP + dUDP | cytosol | 2.7.4.12, 2.7.4.13, 2.7.4.9 | MGYG000313469_15_27364_26762 | -
ATP:deoxynucleoside-phosphate phosphotransferase | ATP + Deoxynucleoside phosphate <-> ADP + Deoxynucleoside diphosphate | cytosol | 2.7.4.25, 2.7.4.14, 2.7.4.13 | MGYG000313469_22_1420_2061 | -

Subsystem: pyrimidine deoxyribonucleotide phosphorylation